# Cardiolipin Biosynthesis CL(10:0/10:0/20:1(13Z)/26:1(11Z)) (PW003656)

Organism: Saccharomyces cerevisiae S288C
Source: YMDB

## Reactions of these enzymes among the pathway's metabolites
1. PA(10:0/10:0) + Hydrogen Ion + Cytidine triphosphate => Pyrophosphate + CDP-DG(10:0/10:0); enzyme: Phosphatidate cytidylyltransferase (CDS1), Phosphatidate cytidylyltransferase, mitochondrial (TAM41)
2. CDP-DG(10:0/10:0) + Glycerol 3-phosphate => PGP(10:0/10:0) + hydron + Cytidine monophosphate; enzyme: CDP-diacylglycerol--glycerol-3-phosphate 3-phosphatidyltransferase (PGS1)
3. PGP(10:0/10:0) + water => phosphate + PG(10:0/10:0); enzyme: Phosphatidylglycerophosphatase GEP4, mitochondrial (GEP4)
4. PG(10:0/10:0) + CDP-DG(20:1(13Z)/26:1(11Z)) => Cytidine monophosphate + Hydrogen Ion + CL(10:0/10:0/20:1(13Z)/26:1(11Z)); enzyme: Cardiolipin synthase (CRD1)
5. CL(10:0/10:0/20:1(13Z)/26:1(11Z)) => 1-MLCL(0:0/10:0/10:0/20:1(13Z)); enzyme: Cld1p (N1P9W4)
6. 2-MLCL(16:0/16:0/16:0/0:0) => CL(10:0/10:0/20:1(13Z)/26:1(11Z)); enzyme: Taz1p (N1NWI7)

## Proteins
Probable 1-acyl-sn-glycerol-3-phosphate acyltransferase (SLC1, YDL052C, P33333); Glycerol-3-phosphate O-acyltransferase 1 (GPT1, YBL011W, P32784); Glycerol-3-phosphate O-acyltransferase 2 (GPT2, YKR067W, P36148); Lysophospholipid acyltransferase (ALE1, YOR175C, Q08548); CDP-diacylglycerol--glycerol-3-phosphate 3-phosphatidyltransferase (PGS1, YCL004W, P25578); Phosphatidate cytidylyltransferase (CDS1, YBR029C, P38221); Cardiolipin synthase (CRD1, YDL142C, Q07560); Lipase 5 (TGL5, YOR081C, Q12043); Lipase 4 (TGL4, YKR089C, P36165); Phosphatidylglycerophosphatase GEP4, mitochondrial (GEP4, YHR100C, P38812); Taz1p (N1NWI7); Cld1p (N1P9W4); Mitochondrial distribution and morphology protein 35 (MDM35, YKL053C-A, O60200); Mitochondrial distribution and morphology protein 10 (MDM10, YAL010C, P18409); Maintenance of mitochondrial morphology protein 1 (MMM1, YLL006W, P41800); Mitochondrial distribution and morphology protein 34 (MDM34, YGL219C, P53083); Phosphatidate cytidylyltransferase, mitochondrial (TAM41, YGR046W, P53230); Protein UPS1, mitochondrial (UPS1, YLR193C, Q05776); Lysophosphatidic acid:oleoyl-CoA acyltransferase 1 (LOA1, YPR139C, Q06508); Mitochondrial distribution and morphology protein 12 (MDM12, YOL009C, Q92328)

## Metabolites
Coenzyme A; Glycerol 3-phosphate; Pyrophosphate; LPA(16:0/0:0); Cytidine triphosphate; Palmityl-CoA; Dihydroxyacetone phosphate; Cytidine monophosphate; NADPH; NADP; hexadec-2-enoyl-CoA; palmitoyl-CoA; hydron; water; phosphate; PA(16:0/16:1(9Z)); CL(10:0/10:0/20:1(13Z)/26:1(11Z)); 1-MLCL(0:0/10:0/10:0/20:1(13Z)); 2-MLCL(16:0/16:0/16:0/0:0); CDP-DG(10:0/10:0); CDP-DG(20:1(13Z)/26:1(11Z)); PA(10:0/10:0); Glycerone phosphate; PG(10:0/10:0); PGP(10:0/10:0)